One subsystem of AGORA2 Lactobacillus plantarum 16, a genome-scale metabolic model of Lactobacillus plantarum 16, version 2.01: 4 reactions and 6 genes.
Reactions are grouped by the subsystem they have in other AGORA2 strains.

1. Cystathionine Gamma-Lyase, EC 4.4.1.1
   H2O + selenomethionine <-> 2-Oxobutanoate + Methaneselenol + Ammonium  (cytoplasm)
   Genes: 1327988.3.226.peg

2. Se-Adenosylselenohomocysteine Hydrolase, EC 3.3.1.1
   H2O + Se-Adenosylselenohomocysteine -> Adenosine + Selenohomocysteine  (cytoplasm)
   Genes: LP16_RS06400 or C7M33_RS02085

3. Selanocystathionine Beta-Synthase, EC 4.2.1.22
   Selenohomocysteine + L-serine -> H2O + Selenocystathionine  (cytoplasm)
   Genes: LP16_RS01085

4. selenocysteine synthase, EC 2.9.1.1
   Selenophosphate + L-Seryl-tRNA(Sec) -> H+ + phosphate + L-Selenocysteinyl-tRNA(Sec)  (cytoplasm)
   Genes: LP16_RS03130 or WP_003645817.1

Genes: 1327988.3.226.peg, LP16_RS06400, C7M33_RS02085, LP16_RS03130, WP_003645817.1, LP16_RS01085

Subsystem: Selenoamino acid metabolism